One subsystem of AGORA2 Escherichia coli C844 97, a genome-scale metabolic model of Escherichia coli C844 97, version 2.01: 3 reactions and 7 genes.

- L-cysteate(1-) + H+ -> CO2 + Taurine in the cytosol. 3-Sulfoalanine Carboxy-Lyase (EC 4.1.1.15, 4.1.1.29), encoded by WP_000978665.1 or WP_001295380.1.
- L-arginine + Taurine <-> Ornithine + Taurocyamine in the cytosol. L-arginine:taurine amidinotransferase, encoded by ECC84497_RS04730 or ECC84497_RS22120 or ECC84497_RS11560 or ECC84497_RS08950.
- H2O + Hypotaurine + NAD+ <-> H+ + NADH + Taurine in the cytosol. Hypotaurine:NAD+ Oxidoreductase, encoded by WP_000160791.1.

Genes: WP_000978665.1, WP_001295380.1, ECC84497_RS04730, ECC84497_RS22120, ECC84497_RS11560, ECC84497_RS08950, WP_000160791.1

Subsystem: Taurine and hypotaurine metabolism